De Novo Triacylglycerol Biosynthesis TG(20:0/14:0/i-17:0) (SMP0101818, PW102858)

Organism: Mus musculus
Category: Metabolic

Summary:
A triglyceride (TG, triacylglycerol, TAG, or triacylglyceride) is an ester derived from glycerol and three fatty acids. Triglycerides are the main constituents of body fat in humans and other animals, as well as vegetable fat. They are also present in the blood to enable the bidirectional transference of adipose fat and blood glucose from the liver, and are a major component of human skin oils (Wikipedia). De novo biosynthesis of triglycerides is also known as the phosphatidic acid pathway, and it is mainly associated with the liver and adipose tissue. All membrane-localized enzymes are coloured dark green in the image. First, dihydroxyacetone phosphate (or glycerone phosphate) from glycolysis is used by the cytosolic enzyme glycerol-3-phosphate dehydrogenase [NAD(+)] to synthesize sn-glycerol 3-phosphate. Second, the mitochondrial outer membrane enzyme glycerol-3-phosphate acyltransferase esterifies an acyl-group to the sn-1 position of sn-glycerol 3-phosphate to form 1-acyl-sn-glycerol 3-phosphate (lysophosphatidic acid or LPA). The next three steps are localized to the endoplasmic reticulum membrane. The enzyme 1-acyl-sn-glycerol-3-phosphate acyltransferase converts LPA into phosphatidic acid (1,2-diacyl-sn-glycerol 3-phosphate) by esterifying an acyl-group to the sn-2 position of the glycerol backbone. Next, magnesium-dependent phosphatidate phosphatase catalyzes the conversion of phosphatidic acid into diacylglycerol. Last, the enzyme diacylglycerol O-acyltransferase synthesizes triacylglycerol from diacylglycerol and a fatty acyl-CoA.

Reactions and transport:
1. NADH + Dihydroxyacetone phosphate + Hydrogen Ion => NAD + Glycerol 3-phosphate; catalysed by Glycerol-3-phosphate dehydrogenase [NAD(+)], cytoplasmic (Gpd1)
2. Eicosanoyl-CoA + Glycerol 3-phosphate => Coenzyme A + LPA(20:0/0:0); catalysed by Glycerol-3-phosphate acyltransferase 1, mitochondrial (Gpam)
3. Transport: LPA(20:0/0:0) [Mitochondrial Outer Membrane] => LPA(20:0/0:0) [Endoplasmic Reticulum Membrane]
4. LPA(20:0/0:0) + Tetradecanoyl-CoA => Coenzyme A + PA(20:0/14:0); catalysed by 1-acyl-sn-glycerol-3-phosphate acyltransferase beta (Agpat2)
5. Water + PA(20:0/14:0) => DG(20:0/14:0/0:0) + Phosphate; catalysed by Phosphatidate phosphatase LPIN1 (Lpin1)
6. Isoheptadecanoyl-CoA + DG(20:0/14:0/0:0) => Coenzyme A + TG(20:0/14:0/i-17:0); catalysed by Diacylglycerol O-acyltransferase 1 (Dgat1)

Linked pathways:
Glycolysis via Dihydroxyacetone phosphate

Proteins:
Diacylglycerol O-acyltransferase 1 (Dgat1, Q9Z2A7); Glycerol-3-phosphate acyltransferase 1, mitochondrial (Gpam, Q61586); Phosphatidate phosphatase LPIN1 (Lpin1, Q91ZP3); 1-acyl-sn-glycerol-3-phosphate acyltransferase beta (Agpat2, Q8K3K7); Glycerol-3-phosphate dehydrogenase [NAD(+)], cytoplasmic (Gpd1, P13707)

Metabolites:
Coenzyme A; DG(20:0/14:0/0:0); Dihydroxyacetone phosphate; Eicosanoyl-CoA; Glycerol 3-phosphate; Hydrogen Ion; Isoheptadecanoyl-CoA; LPA(20:0/0:0); NAD; NADH; PA(20:0/14:0); Phosphate; TG(20:0/14:0/i-17:0); Tetradecanoyl-CoA; Water